One subsystem of EMBL GEMs Barnesiella viscericola DSM 18177 C46 DSM 18177, a genome-scale metabolic model of Barnesiella viscericola DSM 18177 C46 DSM 18177: 10 reactions and 9 genes.
The model file names no subsystems; reactions are grouped by the subsystem or pathway that their identifiers have in BiGG, VMH, KEGG or MetaCyc, so a group may be only a fragment of its pathway.

1. Aspartate kinase, EC 2.7.2.4
   L-Aspartate + ATP <=> 4-Phospho-L-aspartate + ADP  (cytosol)
   Genes: BARVI_RS01265 or thrA

2. Aspartate-semialdehyde dehydrogenase, EC 1.2.1.11
   L-Aspartate 4-semialdehyde + NADP+ + Phosphate <=> 4-Phospho-L-aspartate + H+ + NADPH  (cytosol)
   Genes: BARVI_RS07870

3. L-allo-threonine dehydrogenase, EC 1.1.1.381
   L-Allo-threonine + NADP+ <=> L-2-Amino-3-oxobutanoate + H+ + NADPH  (cytosol)

4. Diaminopimelate epimerase, EC 5.1.1.7
   LL-2,6-Diaminoheptanedioate <=> Meso-2,6-Diaminoheptanedioate  (cytosol)
   Genes: dapF

5. Diaminopimelate decarboxylase, EC 4.1.1.20
   Meso-2,6-Diaminoheptanedioate + H+ => CO2 + L-Lysine  (cytosol)
   Genes: WP_038534441.1

6. Homoserine dehydrogenase (NADPH), EC 1.1.1.3
   L-Homoserine + NADP+ <=> L-Aspartate 4-semialdehyde + H+ + NADPH  (cytosol)
   Genes: thrA

7. Dihydrodipicolinate synthase
   L-Aspartate 4-semialdehyde + Pyruvate => 2,3-Dihydrodipicolinate + H+ + 2 H2O  (cytosol)
   Genes: dapA

8. Dihydrodipicolinate reductase (NADPH), EC 1.3.1.26
   2,3-Dihydrodipicolinate + H+ + NADPH => NADP+ + 2,3,4,5-Tetrahydrodipicolinate  (cytosol)
   Genes: BARVI_RS07315

9. Succinyldiaminopimelate transaminase, EC 2.6.1.17
   2-Oxoglutarate + N-Succinyl-LL-2,6-diaminoheptanedioate <=> L-Glutamate + N-Succinyl-2-L-amino-6-oxoheptanedioate  (cytosol)
   Genes: BARVI_RS12515

10. Threonine synthase, EC 4.2.3.1
   H2O + O-Phospho-L-homoserine => Phosphate + L-Threonine  (cytosol)
   Genes: thrC

Subsystem: Threonine and Lysine Metabolism